Pathway: Vancomycin resistance - Brucella canis RM6/66
KEGG pathway bcar01502
Organism: Brucella canis RM6/66 (Prokaryotes > Bacteria > Alphaproteobacteria > Brucella)
Genes are placed on KEGG's reference pathway by orthology. The organism may not use every step.
Class: Human Diseases > Drug resistance: antimicrobial

[Genes]
- ddlA (DK60_1311): D-alanine--D-alanine ligase A [K01921; EC 6.3.2.4]
- DK60_1458: D-alanine--D-alanine ligase family protein [K01921; EC 6.3.2.4]
- alr (DK60_2613): alanine racemase [K01775; EC 5.1.1.1]
- murF (DK60_1465): UDP-N-acetylmuramoyl-tripeptide--D-alanyl-D-alanine ligase family protein [K01929; EC 6.3.2.10]
- mraY (DK60_1464): phospho-N-acetylmuramoyl-pentapeptide-transferase [K01000; EC 2.7.8.13]
- murG (DK60_1461): undecaprenyldiphospho-muramoylpentapeptide beta-N-acetylglucosaminyltransferase [K02563; EC 2.4.1.227]
